Path2Models BMID000000140206: Biosynthesis of unsaturated fatty acids
Organism: Cytophaga hutchinsonii (strain ATCC 33406 / NCIMB 9469)
19 reactions and 23 genes.
The model assigns no subsystems; reactions are grouped by the KEGG pathway of their KEGG reaction, so a group may be only a fragment of its pathway. Arrows are two-way because the pipeline did not curate directions.

- H(+) + NADH(2-) + (2E)-Octadecenoyl-[acp] ⇌ Octadecanoyl-[acyl-carrier protein] + NAD(+) in the intracellular. R07765 (EC 1.3.1.93), encoded by CHU_3011 or CHU_3672. KEGG R07765.
- Oleoyl-[acyl-carrier protein] + 2 H2O + an oxidized electron acceptor ⇌ Octadecanoyl-[acyl-carrier protein] + AH2 + dioxygen in the intracellular. Acyl-[acyl-carrier-protein],hydrogen-donor:oxygen oxidoreductase (EC 1.14.19.2), encoded by CHU_1063 or CHU_1136 or CHU_1595 or CHU_1686. KEGG R03370.
- 2 H2O + gamma-linolenoyl-CoA(4-) + an oxidized electron acceptor ⇌ AH2 + dioxygen + linoleoyl-CoA(4-) in the intracellular. Linoleoyl-CoA, hydrogen-donor:oxygen oxidoreductase (EC 1.14.19.3), encoded by MetaCyc_GJ83_3755_MONOMER or MetaCyc_GJ83_3757_MONOMER. KEGG R03814.
- 2 H(+) + 2 ferrocytochrome b5 + stearoyl-CoA(4-) + dioxygen ⇌ 2 ferricytochrome b5 + 2 H2O + oleoyl-CoA(4-) in the intracellular. steroyl-CoA,hydrogen-donor:oxygen oxidoreductase (EC 1.14.19.1), encoded by CHU_1063 or CHU_1136 or CHU_1595 or CHU_1686 or MetaCyc_GJ83_1066_MONOMER or MetaCyc_GJ83_1137_MONOMER or MetaCyc_GJ83_1592_MONOMER or MetaCyc_GJ83_1686_MONOMER. KEGG R02222.
- H2O + (2E)-Octadecenoyl-[acp] ⇌ 3-Hydroxyoctadecanoyl-[acp] in the intracellular. R07764 (EC 4.2.1.134), encoded by CHU_2110. KEGG R07764.
- H(+) + 3-Oxostearoyl-[acp] + NADPH ⇌ 3-Hydroxyoctadecanoyl-[acp] + NADP(+) in the intracellular. R07763 (EC 1.1.1.100), encoded by CHU_0327 or CHU_1085 or CHU_2123. KEGG R07763.
- H(+) + 3-oxooctadecanoyl-CoA(4-) + NADPH ⇌ 3-hydroxyoctadecanoyl-CoA(4-) + NADP(+) in the intracellular. R07759 (EC 1.1.1.-, 1.1.1.211, 1.1.1.330), encoded by CHU_0327 or CHU_1085 or CHU_2123. KEGG R07759.
- CO(2) + 3-Oxostearoyl-[acp] + holo-[acyl-carrier protein] ⇌ carboxyacetyl-[acyl-carrier protein] + palmitoyl-[acyl-carrier protein] in the intracellular. R07762 (EC 2.3.1.179, 2.3.1.199, 2.3.1.41), encoded by CHU_1397 or CHU_2115 or CHU_2863. KEGG R07762.
- H2O + (13Z,16Z)-Docosadi-13,16-enoyl-CoA ⇌ 2 H(+) + CoA + 13,16-Docosadienoic acid in the intracellular. R08273 (EC 3.1.2.-), encoded by CHU_1929. KEGG R08273.
- H(+) + CoA + nervonate ⇌ (Z)-15-tetracosenoyl-CoA + H2O in the intracellular. R08188 (EC 3.1.2.-), encoded by CHU_1929. KEGG R08188.
- H(+) + erucate + CoA ⇌ (13Z)-docos-13-enoyl-CoA + H2O in the intracellular. R08187 (EC 3.1.2.-), encoded by CHU_1929. KEGG R08187.
- H(+) + CoA + gondoate ⇌ (11Z)-eicos-11-enoyl-CoA + H2O in the intracellular. R08186 (EC 3.1.2.-), encoded by CHU_1929. KEGG R08186.
- H(+) + CoA + lignocerate ⇌ tetracosanoyl-CoA + H2O in the intracellular. R08185 (EC 3.1.2.-), encoded by CHU_1929. KEGG R08185.
- H(+) + CoA + behenate ⇌ behenoyl-CoA + H2O in the intracellular. R08184 (EC 3.1.2.-), encoded by CHU_1929. KEGG R08184.
- H2O + (7Z,10Z,13Z,16Z)-Docosatetraenoyl-CoA ⇌ 2 H(+) + CoA + adrenic acid in the intracellular. R08191 (EC 3.1.2.-), encoded by CHU_1929. KEGG R08191.
- H2O + (11Z,14Z)-icosa-11,14-dienoyl-CoA ⇌ H(+) + eicosadienoate + CoA in the intracellular. R08190 (EC 3.1.2.-), encoded by CHU_1929. KEGG R08190.
- H2O + (7Z,10Z,13Z,16Z,19Z)-Docosapentaenoyl-CoA ⇌ 2 H(+) + CoA + all-cis-7,10,13,16,19-docosapentaenoate in the intracellular. R08189 (EC 3.1.2.-), encoded by CHU_1929. KEGG R08189.
- H2O + eicosatrienoyl-CoA ⇌ H(+) + CoA + eicosatrienoate in the intracellular. R08192 (EC 3.1.2.-), encoded by CHU_1929. KEGG R08192.
- H2O + palmitoyl-CoA ⇌ H(+) + palmitate + CoA in the intracellular. Palmitoyl-CoA hydrolase (EC 3.1.2.2, 3.1.2.22), encoded by CHU_3595 or MetaCyc_GJ83_1935_MONOMER or MetaCyc_GJ83_3018_MONOMER. KEGG R01274.

Genes: CHU_3011, CHU_3672, CHU_2110, CHU_1397, CHU_2115, CHU_2863, CHU_0327, CHU_1085, CHU_2123, CHU_1929, CHU_1063, CHU_1136, CHU_1595, CHU_1686, MetaCyc_GJ83_1066_MONOMER, MetaCyc_GJ83_1137_MONOMER, MetaCyc_GJ83_1592_MONOMER, MetaCyc_GJ83_1686_MONOMER, CHU_3595, MetaCyc_GJ83_1935_MONOMER, MetaCyc_GJ83_3018_MONOMER, MetaCyc_GJ83_3755_MONOMER, MetaCyc_GJ83_3757_MONOMER